Path2Models BMID000000140801: Thiamine metabolism
Organism: Nitratiruptor sp. (strain SB155-2)
7 reactions and 10 genes.
The model assigns no subsystems; reactions are grouped by the KEGG pathway of their KEGG reaction, so a group may be only a fragment of its pathway. Arrows are two-way because the pipeline did not curate directions.

reaction | equation | compartment | EC | gene rule | PMID
R03472 | 4-amino-5-hydroxymethyl-2-methylpyrimidine ⇌ 5-amino-1-(5-phosphonato-D-ribosyl)imidazol-3-ium | intracellular | - | NIS_0596 | -
2-methyl-4-amino-5-hydroxymethylpyrimidine-diphosphate:4-methyl-5-(2-phosphoethyl)-thiazole 2-methyl-4-aminopyridine-5-methenyltransferase | H(+) + 2-Methyl-4-amino-5-hydroxymethylpyrimidine diphosphate + 4-methyl-5-(2-phosphonatooxyethyl)thiazole(2-) ⇌ diphosphate(3-) + thiamine(1+) monophosphate(2-) | intracellular | 2.5.1.3 | NIS_0854 or NIS_1197 or NIS_1838 or MetaCyc_GHA5_893_MONOMER or MetaCyc_GHA5_1236_MONOMER | -
ATP:thiamin-phosphate phosphotransferase | ATP + thiamine(1+) monophosphate(2-) ⇌ ADP + Thiamine diphosphate | intracellular | 2.7.4.16 | NIS_0691 or MetaCyc_GHA5_724_MONOMER | -
Thiamin diphosphate phosphohydrolase | H2O + Thiamine diphosphate ⇌ H(+) + thiamine(1+) monophosphate(2-) + phosphate | intracellular | 3.6.1.15 | NIS_0691 | -
1-Deoxy-D-xylulose-5-phosphate pyruvate-lyase (carboxylating) | H(+) + pyruvate + D-glyceraldehyde 3-phosphate ⇌ CO(2) + 1-deoxy-D-xylulose 5-phosphate(2-) | intracellular | 2.2.1.7 | NIS_0391 or MetaCyc_GHA5_411_MONOMER | -
2-(2-carboxy-4-methylthiazol-5-yl)ethyl phosphate isomerase | 2-(2-carboxy-4-methylthiazol-5-yl)ethyl phosphate ⇌ (R,Z)- 2-(2-carboxy-4-methylthiazol-5(2H)-ylidene)ethyl phosphate | intracellular | 5.3.99.10 | - | -
ATP:4-methyl-5-(2-hydroxyethyl)-thiazole 2-phosphotransferase | H(+) + ADP + 4-methyl-5-(2-phosphonatooxyethyl)thiazole(2-) ⇌ ATP + 5-(2-hydroxyethyl)-4-methylthiazole | intracellular | 2.7.1.50 | - | -

Genes: NIS_0691, MetaCyc_GHA5_724_MONOMER, NIS_0596, NIS_0854, NIS_1197, NIS_1838, MetaCyc_GHA5_893_MONOMER, MetaCyc_GHA5_1236_MONOMER, NIS_0391, MetaCyc_GHA5_411_MONOMER